Fatty acid biosynthesis in Escherichia coli KTE66
Subsystem of AGORA2 Escherichia coli KTE66, a genome-scale metabolic model of Escherichia coli KTE66, version 2.01. It holds 3 reactions and 3 genes.

reaction | equation | compartment | EC | gene rule | PMID
3-Hydroxy-OPC4-CoA :NAD+ Oxidoreductase | 3-Hydroxy-OPC4-CoA + NAD+ ⇌ 3-Oxo-OPC4-CoA + H+ + NADH | cytosol | - | A1U5_RS01545 or A1U5_RS10070 or A1U5_RS14540 | -
3-Hydroxy-OPC6-CoA:NAD+ Oxidoreductase | 3-Hydroxy-OPC6-CoA + NAD+ ⇌ 3-Oxo-OPC6-CoA + H+ + NADH | cytosol | - | A1U5_RS14540 or A1U5_RS01545 or A1U5_RS10070 | -
3-Hydroxy-OPC8-CoA:NAD+ Oxidoreductase | 3-Hydroxy-OPC8-CoA + NAD+ ⇌ 3-Oxo-OPC8-CoA + H+ + NADH | cytosol | - | A1U5_RS14540 or A1U5_RS10070 or A1U5_RS01545 | -